A KEGG organism pathway
Organism: Methylomonas sp. EFPC1 (Prokaryotes > Bacteria > other Gammaproteobacteria > Methylomonas)
Derived from the reference map by orthology, which does not show that the pathway is active here.
Only part of this genome's gene assignments is listed here.

Genes
flgA (JWZ98_18255): flagellar basal body P-ring formation protein FlgA [K02386]
flgB (JWZ98_18270): flagellar basal-body rod protein FlgB [K02387]
flgC (JWZ98_18275): flagellar basal-body rod protein FlgC [K02388]
flgE (JWZ98_18285): flagellar hook protein FlgE [K02390]
flgF (JWZ98_18290): flagellar basal-body rod protein FlgF [K02391]
flgG (JWZ98_18295): flagellar basal-body rod protein FlgG [K02392]
flgH (JWZ98_18300): flagellar L-ring protein FlgH [K02393]
flgJ (JWZ98_18310): peptidoglycan hydrolase FlgJ [K02395]
flgK (JWZ98_18315): flagellar hook-associated protein 1 [K02396]
flgL (JWZ98_18320): flagellar hook-associated protein 3 FlgL [K02397]
flgM (JWZ98_18250): negative regulator of flagellin synthesis FlgM [K02398]
flhA (JWZ98_20385): flagellar biosynthesis protein FlhA [K02400]
flhB (JWZ98_20390): flagellar biosynthesis protein FlhB [K02401]
fliD (JWZ98_04220): flagellar hook-associated protein 2 [K02407]
fliE (JWZ98_07245): flagellar hook-basal body complex protein FliE [K02408]
fliF (JWZ98_07250): flagellar M-ring protein FliF [K02409]
fliG (JWZ98_07255): flagellar motor switch protein FliG [K02410]
fliI (JWZ98_07265): flagellum-specific ATP synthase [K02412; EC 7.4.2.8]
fliJ (JWZ98_07270): flagellar protein FliJ [K02413]
JWZ98_13610: flagellar basal body-associated FliL family protein [K02415]
JWZ98_20425: flagellar basal body-associated FliL family protein [K02415]
fliM (JWZ98_20420): flagellar motor switch protein FliM [K02416]
fliN (JWZ98_20415): flagellar motor switch protein FliN [K02417]
fliO (JWZ98_20410): flagellar protein FliO/FliZ [K02418]
fliP (JWZ98_20405): flagellar biosynthesis protein FliP [K02419]
fliQ (JWZ98_20400): flagellar biosynthesis protein FliQ [K02420]
fliR (JWZ98_20395): flagellar biosynthesis protein FliR [K02421]
fliS (JWZ98_04225): flagellar secretion chaperone FliS [K02422]
motD (JWZ98_20340): chemotaxis protein MotB [K02557]
motB (JWZ98_20975): chemotaxis protein MotB [K02557]

This pathway is Flagellar assembly - Methylomonas sp. EFPC1.
KEGG pathway meep02040
Class: Cellular Processes > Cell motility
